One subsystem of SRR9205572.asm1 (Gibbons-Lab/2021_microbiome_course_data), a genome-scale metabolic model of an organism or community that the file does not name: 3 reactions and 2 genes.
The model file names no subsystems; reactions are grouped by the subsystem or pathway that their identifiers have in BiGG, VMH, KEGG or MetaCyc, so a group may be only a fragment of its pathway.

1. L-aspartate oxidase, EC 1.4.1.21
   L-Aspartate + NAD+ → 2 H+ + Iminoaspartate + NADH  (cytosol)
   Genes: k141_60_271
   Rhea 42440, 42441; KEGG R07410; MetaNetX MNXR96089

2. L-aspartate oxidase, EC 1.4.1.21
   L-Aspartate + NADP+ → 2 H+ + Iminoaspartate + NADPH  (cytosol)
   Genes: k141_60_271
   Rhea 42444, 42445; KEGG R07407; MetaNetX MNXR96090

3. NAPRTase (rev), EC 2.4.2.11
   H+ + Nicotinate + 5-Phospho-alpha-D-ribose 1-diphosphate ⇌ Nicotinate D-ribonucleotide + Diphosphate  (cytosol)
   Genes: k141_121_16
   Rhea 13393, 13394; MetaNetX MNXR101910

Subsystem: Nicotinate and nicotinamide metabolism